# Sulfur cycle - Sciurus carolinensis (gray squirrel)
KEGG pathway ncar01320
Organism: Sciurus carolinensis (gray squirrel) (Eukaryotes > Animals > Mammals > Rodents)
Genes are placed on KEGG's reference pathway by orthology. The organism may not use every step.
Class: Pathway map

Sulfur is one of the six most common chemical elements CHNOPS that constitute living organisms. This map shows a biogeochemical cycle of sulfur compounds and how different microorganisms are responsible for chemical transformations under different environments including atmospheric, hydrospheric and lithospheric environments. Details of chemical reactions and responsible enzymes are shown in map00920 for Sulfur metabolism. Here chemical transformations are represented by KEGG modules, including sulfur reduction from elemental sulfur to hydrogen sulfide by sulfur-reducing bacteria and archaea, sulfide oxidation from hydrogen sulfide to elemental sulfur by sulfur-oxidizing phototrophs, sulfur oxidataion from thiosulfate to sulfate by sulfur-oxidizing chemotrophs, dissimilatory sulfate reduction by sulfate-reducing bacteria and archaea, and assimilatory sulfate reduction by both prokaryotes and eukaryotes excluding animals.

## Reactions
* Sulfate => Adenylyl sulfate. ATP + Sulfate <=> Diphosphate + Adenylyl sulfate (R00529, EC 2.7.7.4). Catalysed by 3'-phosphoadenosine 5'-phosphosulfate synthase: Papss2 (124984524), Papss1 (124994769).
* Adenylyl sulfate => 3'-Phosphoadenylyl sulfate. ATP + Adenylyl sulfate <=> ADP + 3'-Phosphoadenylyl sulfate (R00509, EC 2.7.1.25). Catalysed by 3'-phosphoadenosine 5'-phosphosulfate synthase: Papss2, Papss1.
